fucose degradation in an organism or community that the file does not name
Subsystem of output_orthofinder_from_UTI89 (PaulineGHG/aucomana), a genome-scale metabolic model of an organism or community that the file does not name. It holds 3 reactions and 4 genes.

reaction | equation | compartment | EC | gene rule | PMID
FUCISOM-RXN: L-fucose isomerase | α-L-fucopyranose <=> L-fuculose | cytosol | - | ECIAI1_2912 | -
FUCULOKIN-RXN: L-fuculokinase | L-fuculose + ATP => H+ + L-fuculose 1-phosphate + ADP | cytosol | - | ECIAI1_2913 | -
FUCPALDOL-RXN: hypothetical aldolase class II protein YgbL | L-fuculose 1-phosphate => glycerone phosphate + (S)-lactaldehyde | cytosol | - | (ECIAI1_2910) or (ECIAI1_2833) | -

Genes: ECIAI1_2912, ECIAI1_2910, ECIAI1_2833, ECIAI1_2913